Triacylglycerol Degradation TG(18:1(9Z)/22:0/18:0) (SMP0012877, PW013740)

Organism: Arabidopsis thaliana
Category: Metabolite Pathway / Metabolic

Steps:
1. Water + TG(18:1(9Z)/22:0/18:0) => Stearic acid + Hydrogen Ion + DG(18:1(9Z)/22:0/0:0); catalysed by triacylglycerol lipase (SDP1); EC 3.1.1.3
2. Water + DG(18:1(9Z)/22:0/0:0) => MG(0:0/22:0/0:0) + Oleic acid + Hydrogen Ion; catalysed by diglyceride lipase (?); EC 3.1.1.34/3.1.1.79
3. MG(0:0/22:0/0:0) => MG(22:0/0:0/0:0); spontaneous
4. Water + MG(22:0/0:0/0:0) => Glycerol + Hydrogen Ion + Behenic acid; catalysed by acylhydrolase (DSEL); EC 3.1.1.23
5. Glycerol + Adenosine triphosphate <=> Adenosine diphosphate + Hydrogen Ion + Glycerol 3-phosphate; catalysed by glycerol kinase (NHO1); EC 2.7.1.30
6. Transport: Glycerol 3-phosphate [Cytosol] => Glycerol 3-phosphate [Mitochondrial Inner Membrane]; transporter: glycerol 3-phosphate transporter (?)
7. Glycerol 3-phosphate + an electron-transfer quinone => Glycerone phosphate + electron-transfer quinol; catalysed by glycerol-3-phosphate dehydrogenase (SDP6); EC 1.1.5.3

Linked pathways:
diacylglycerol and triacylglycerol biosynthesis via TG(18:1(9Z)/22:0/18:0)

Proteins:
glycerol kinase (NHO1, Q9M8L4); acylhydrolase (DSEL, O49523); glycerol 3-phosphate transporter (?, Z0Z000); glycerol-3-phosphate dehydrogenase (SDP6, Q9SS48); diglyceride lipase (?, Z0Z000); triacylglycerol lipase (SDP1, Q9LZA6)

Metabolites:
Adenosine diphosphate; Adenosine triphosphate; Behenic acid; DG(18:1(9Z)/22:0/0:0); Glycerol; Glycerol 3-phosphate; Glycerone phosphate; Hydrogen Ion; MG(0:0/22:0/0:0); MG(22:0/0:0/0:0); Oleic acid; Stearic acid; TG(18:1(9Z)/22:0/18:0); Water; an electron-transfer quinone; electron-transfer quinol

Description:
In higher plants, the primary seed storage reserve is triacylglycerol rather than carbohydrates. Thus, triacylglycerol degradation is an important pathway from which plants obtain energy for growth. First, triacylglycerol lipase, an enzyme localized to the oil body (storage vacuole) membrane, catalyzes the conversion of a triglyceride into a 1,2-diglyceride. Second, the predicted enzyme diglyceride lipase (coloured orange in the image) is theorized to catalyze the conversion of a 1,2-diglyceride iinto a 2-acylglycerol. Third, a 2-acylglycerol is spontaneously converted into a 1-monoglyceride. Fourth, acylhydrolase catalyzes the conversion of a 1-monoglyceride into glycerol. Fifth, glycerol kinase catalyzes the conversion of glycerol into glycerol 3-phosphate. Sixth, glycerol-3-phosphate dehydrogenase (coloured dark green in the image), localized to the mitochondrial inner membrane, catalyzes the conversion of glycerol 3-phosphate into glycerone phosphate.

References:
PMID 22303259, PMID 21477884, PMID 14756771, PMID 12586344, PMID 11130712, PMID 27862469, PMID 11130713